# Nitrogen cycle - Sulfurimonas aquatica
KEGG pathway saqt01310
Organism: Sulfurimonas aquatica (Prokaryotes > Bacteria > Campylobacterota > Sulfurimonas)
Derived from the reference map by orthology, which does not show that the pathway is active here.
Only part of this genome's gene assignments is listed here.
Class: Pathway map

This map is essentially the same as map00910 Nitrogen metabolism, but an emphasis here is how chemical compounds are transformed as a biogeochemical cycle and how different microorganisms are involved in specific transformation processes represented by KEGG module M numbers. They include: nitrogen fixation of converting atmospheric nitrogen to ammonia by diazotrophs, such as Rhizobium and Klebsiella, nitrification or oxidation of ammonia to nitrite and nitrate by denitrifying bacteria, such as Nitrosospira, denitrification or reduction of nitrate ultimately to molecular nitrogen by denitrifying bacteria, such as Pseudomonas, dissimilatory nitrate reduction from nitrate to ammonia by many bacteria including Enterobacteria, and annamox or anaerobic ammonium oxidation for conversion of nitrite and ammonium ion directly to molecular nitrogen by certain Planctomycetota. In the nitrogen cycle, eukaryotes are involved only in the energy-consuming assimilatory nitrate reduction. More details of organism groups responsible for each transformation step can be viewed from Taxonomy mapping.

## Assimilatory nitrate reduction, nitrate => ammonia (module M00531, complete in this genome)
1. Nitrate => Nitrite. Nitrite + Acceptor + H2O <=> Nitrate + Reduced acceptor (R00798, EC 1.7.99.-). Catalysed by assimilatory nitrate reductase catalytic subunit: GJV85_09465; nitrate reductase (cytochrome): napA (GJV85_09450); nitrate reductase (cytochrome), electron transfer subunit: GJV85_09435.
2. Nitrite => Ammonia. Ammonia + 2 H2O + 6 Oxidized ferredoxin <=> Nitrite + 6 Reduced ferredoxin + 6 H+ (R00790, EC 1.7.7.1). Catalysed by ferredoxin-nitrite reductase: GJV85_09395.

## Denitrification, nitrate => nitrogen (module M00529, partly present)
1. Nitrate => Nitrite. Reaction R00798 (GJV85_09465, napA, GJV85_09435), as in step 1 of module M00531.
- Alternative to step 1: Nitrate => Nitrite. 2 Ferrocytochrome + Nitrate <=> 2 Ferricytochrome + Nitrite + H2O (R03071, EC 1.9.6.1). Catalysed by nitrate reductase (cytochrome): napA.
2. Nitrite => Nitric oxide. Reaction R00783 or R00785.
3. Nitric oxide => Nitrous oxide. 2 Nitric oxide + 2 Ferrocytochrome c + 2 H+ <=> Nitrous oxide + 2 Ferricytochrome c + H2O (R00294, EC 1.7.2.5). Catalysed by nitric oxide reductase subunit C: GJV85_11965; nitric oxide reductase subunit B: GJV85_11960.
4. Nitrous oxide => Nitrogen. Reaction R02804.

## Modules complete in this genome
- Assimilatory nitrate reduction, nitrate => ammonia (M00531)
